MetaCyc:palmitate biosynthesis III in Arabidopsis thaliana
Subsystem of Model Exported from COBRA Toolbox (emilpaulitz/PCM), a genome-scale metabolic model of Arabidopsis thaliana. It holds 4 reactions and 2 genes.

1. long chain fatty acyl-CoA synthetase, EC 6.2.1.3
   Adenosine 5-triphosphate [chloroplast] + Coenzyme A [chloroplast] + [FA0101] FA 16:0 [outerChloroplastEnvelopeMembrane] → Diphosphate, Pyrophosphate [chloroplast] + Adenosine 5-monophosphate [chloroplast] + [FA0705] CoA 16:0 [Palmitoyl-CoA] [outerChloroplastEnvelopeMembrane]
   Genes: CFC21_074968 or CFC21_080947

2. long chain fatty acyl-CoA synthetase, EC 6.2.1.3
   Adenosine 5-triphosphate [chloroplast] + Coenzyme A [chloroplast] + [FA0101] FA 16:1(7Z) [chloroplastMembrane] → Diphosphate, Pyrophosphate [chloroplast] + Adenosine 5-monophosphate [chloroplast] + [FA0705] CoA 16:1(7Z) [cis-hexadec-7-enoyl-CoA] [chloroplastMembrane]
   Genes: CFC21_074968 or CFC21_080947

3. long chain fatty acyl-CoA synthetase, EC 6.2.1.3
   Adenosine 5-triphosphate [chloroplast] + Coenzyme A [chloroplast] + [FA0101] FA 16:2(7Z,10Z) [chloroplastMembrane] → Diphosphate, Pyrophosphate [chloroplast] + Adenosine 5-monophosphate [chloroplast] + [FA0705] CoA 16:2(7Z,10Z) [(7Z,10Z)-Hexadecadienoyl-CoA] [chloroplastMembrane]
   Genes: CFC21_074968 or CFC21_080947

4. long chain fatty acyl-CoA synthetase, EC 6.2.1.3
   Adenosine 5-triphosphate [chloroplast] + Coenzyme A [chloroplast] + [FA0101] FA 16:3(7Z,10Z,13Z) [chloroplastMembrane] → Diphosphate, Pyrophosphate [chloroplast] + Adenosine 5-monophosphate [chloroplast] + [FA0705] CoA 16:3(7Z,10Z,13Z) [(7Z,10Z,13Z)-Hexadecatrienoyl-CoA] [chloroplastMembrane]
   Genes: CFC21_074968 or CFC21_080947